Fatty acid oxidation in Helicobacter pylori Hp H 30
Subsystem of AGORA2 Helicobacter pylori Hp H 30, a genome-scale metabolic model of Helicobacter pylori Hp H 30, version 2.01. It holds 9 reactions and 7 genes.
Reactions are grouped by the subsystem they have in other AGORA2 strains.

- Acetyl-CoA + Butanoyl-CoA ⇌ 3-Oxohexanoyl-CoA + Coenzyme A in the cytoplasm. acetyl-CoA C-acyltransferase (butanoyl-CoA) (r) (EC 2.3.1.16), encoded by AYS27_RS04110 or AYS27_RS04110 or WP_001880702.1. MetaNetX MNXR343.
- Acetyl-CoA + Hexanoyl-CoA (n-C6:0CoA) ⇌ 3-Oxooctanoyl-CoA + Coenzyme A in the cytoplasm. acetyl-CoA C-acyltransferase (hexanoyl-CoA) (r) (EC 2.3.1.16), encoded by AYS27_RS04110. MetaNetX MNXR344.
- Acetyl-CoA + Octanoyl-CoA (n-C8:0CoA) ⇌ 3-Oxodecanoyl-CoA + Coenzyme A in the cytoplasm. acetyl-CoA C-acyltransferase (octanoyl-CoA) (r) (EC 2.3.1.16), encoded by AYS27_RS04110. MetaNetX MNXR345.
- Acetyl-CoA + Decanoyl-CoA (n-C10:0CoA) ⇌ 3-Oxododecanoyl-CoA + Coenzyme A in the cytoplasm. acetyl-CoA C-acyltransferase (decanoyl-CoA) (r) (EC 2.3.1.16), encoded by AYS27_RS04110. MetaNetX MNXR346.
- Acetyl-CoA + Dodecanoyl-CoA (n-C12:0CoA) ⇌ 3-Oxotetradecanoyl-CoA + Coenzyme A in the cytoplasm. acetyl-CoA C-acyltransferase (dodecanoyl-CoA) (r) (EC 2.3.1.16), encoded by AYS27_RS04110. MetaNetX MNXR347.
- Acetyl-CoA + Tetradecanoyl-CoA (n-C14:0CoA) ⇌ 3-oxopalmitoyl-CoA(4-) + Coenzyme A in the cytoplasm. acetyl-CoA C-acyltransferase (tetradecanoyl-CoA) (r) (EC 2.3.1.16), encoded by AYS27_RS04110. MetaNetX MNXR348.
- Water + O-Acylcarnitine ⇌ R total + L-Carnitine + proton in the cytoplasm. O-Acylcarnitine acylhydrolase, encoded by WP_000542165.1.
- acyl carrier protein + Acetyl-CoA ⇌ Acetyl-ACP + Coenzyme A in the cytoplasm. Acetyl Coenzyme A Acp Transacylase (EC 2.3.1.38), encoded by AYS27_RS01350 and AYS27_RS03435. MetaNetX MNXR35617.
- O2 + Palmitoyl-CoA (n-C16:0CoA) + All-trans-Retinol → Retinyl Palmitate + Coenzyme A + Water in the cytoplasm. Palmitoyl-CoA:retinol O-acyltransferase, encoded by WP_001191481.1 or AYS27_RS05295.

Genes: AYS27_RS04110, WP_001880702.1, WP_000542165.1, AYS27_RS01350, AYS27_RS03435, WP_001191481.1, AYS27_RS05295